Cardiolipin Biosynthesis CL(10:0/11:0/i-16:0/17:0) (SMP0176335, PW178027)

Organism: Homo sapiens
Category: Metabolic

Summary:
Cardiolipin (CL) is an important component of the inner mitochondrial membrane where it constitutes about 20% of the total lipid composition. It is essential for the optimal function of numerous enzymes that are involved in mitochondrial energy metabolism (Wikipedia). Cardiolipin biosynthesis occurs mainly in the mitochondria, but there also exists an alternative synthesis route for CDP-diacylglycerol that takes place in the endoplasmic reticulum. This second route may supplement this pathway. All membrane-localized enzymes are coloured dark green in the image. First, dihydroxyacetone phosphate (or glycerone phosphate) from glycolysis is used by the cytosolic enzyme glycerol-3-phosphate dehydrogenase [NAD(+)] to synthesize sn-glycerol 3-phosphate. Second, the mitochondrial outer membrane enzyme glycerol-3-phosphate acyltransferase esterifies an acyl-group to the sn-1 position of sn-glycerol 3-phosphate to form 1-acyl-sn-glycerol 3-phosphate (lysophosphatidic acid or LPA). Third, the enzyme 1-acyl-sn-glycerol-3-phosphate acyltransferase converts LPA into phosphatidic acid (PA or 1,2-diacyl-sn-glycerol 3-phosphate) by esterifying an acyl-group to the sn-2 position of the glycerol backbone. PA is then transferred to the inner mitochondrial membrane to continue cardiolipin synthesis. Fourth, magnesium-dependent phosphatidate cytidylyltransferase catalyzes the conversion of PA into CDP-diacylglycerol. Fifth, CDP-diacylglycerol--glycerol-3-phosphate 3-phosphatidyltransferase synthesizes phosphatidylglycerophosphate (PGP). Sixth, phosphatidylglycerophosphatase and protein-tyrosine phosphatase dephosphorylates PGP to form phosphatidylglycerol (PG). Last, cardiolipin synthase catalyzes the synthesis of cardiolipin by transferring a phosphatidyl group from a second CDP-diacylglycerol to PG. It requires a divalent metal cation cofactor.

Proteins:
Glycerol-3-phosphate dehydrogenase [NAD(+)], cytoplasmic (GPD1, P21695); 1-Acyl-sn-glycerol-3-phosphate acyltransferase epsilon (AGPAT5, Q9NUQ2); Phosphatidate cytidylyltransferase 2 (CDS2, O95674); CDP-diacylglycerol--glycerol-3-phosphate 3-phosphatidyltransferase, mitochondrial (PGS1, Q32NB8); Phosphatidylglycerophosphatase and protein-tyrosine phosphatase 1 (PTPMT1, Q8WUK0); Cardiolipin synthase (CRLS1, Q9UJA2); Glycerol-3-phosphate acyltransferase

Genes in the diagram:
GPAM

Metabolites:
Coenzyme A; Cytidine monophosphate; Cytidine triphosphate; Decanoyl-CoA; Dihydroxyacetone phosphate; Glycerol 3-phosphate; Hydrogen Ion; LysoPA(10:0/0:0); NAD; NADH; PG(16:0/16:0); Phosphate; Pyrophosphate; Undecanoyl-CoA; Water

Reactions among these elements:
1. Dihydroxyacetone phosphate + NADH => Glycerol 3-phosphate + NAD; catalysed by Glycerol-3-phosphate dehydrogenase [NAD(+)], cytoplasmic (GPD1)
2. Decanoyl-CoA + Glycerol 3-phosphate => Coenzyme A + LysoPA(10:0/0:0); catalysed by Glycerol-3-phosphate acyltransferase (GPAM), glycerol-3-phosphate acyltransferase

References:
PMID 16678169, PMID 21173190, PMID 22409430, PMID 18238778, PMID 24549054, PMID 7772607, PMID 14702039, PMID 17974005